# Cardiolipin Biosynthesis CL(i-12:0/13:0/a-15:0/17:0) (SMP0306058)

Organism: Mus musculus
Category: Metabolite Pathway / Metabolic

## Description
Cardiolipin (CL) is an important component of the inner mitochondrial membrane where it constitutes about 20% of the total lipid composition. It is essential for the optimal function of numerous enzymes that are involved in mitochondrial energy metabolism (Wikipedia). Cardiolipin biosynthesis occurs mainly in the mitochondria, but there also exists an alternative synthesis route for CDP-diacylglycerol that takes place in the endoplasmic reticulum. This second route may supplement this pathway. All membrane-localized enzymes are coloured dark green in the image. First, dihydroxyacetone phosphate (or glycerone phosphate) from glycolysis is used by the cytosolic enzyme glycerol-3-phosphate dehydrogenase [NAD(+)] to synthesize sn-glycerol 3-phosphate. Second, the mitochondrial outer membrane enzyme glycerol-3-phosphate acyltransferase esterifies an acyl-group to the sn-1 position of sn-glycerol 3-phosphate to form 1-acyl-sn-glycerol 3-phosphate (lysophosphatidic acid or LPA). Third, the enzyme 1-acyl-sn-glycerol-3-phosphate acyltransferase converts LPA into phosphatidic acid (PA or 1,2-diacyl-sn-glycerol 3-phosphate) by esterifying an acyl-group to the sn-2 position of the glycerol backbone. PA is then transferred to the inner mitochondrial membrane to continue cardiolipin synthesis. Fourth, magnesium-dependent phosphatidate cytidylyltransferase catalyzes the conversion of PA into CDP-diacylglycerol. Fifth, CDP-diacylglycerol--glycerol-3-phosphate 3-phosphatidyltransferase synthesizes phosphatidylglycerophosphate (PGP). Sixth, phosphatidylglycerophosphatase and protein-tyrosine phosphatase dephosphorylates PGP to form phosphatidylglycerol (PG). Last, cardiolipin synthase catalyzes the synthesis of cardiolipin by transferring a phosphatidyl group from a second CDP-diacylglycerol to PG. It requires a divalent metal cation cofactor.

## Proteins
Glycerol-3-phosphate dehydrogenase [NAD(+)], cytoplasmic (Gpd1, P13707); Glycerol-3-phosphate dehydrogenase [NAD(+)], cytoplasmic (Gpd1, Q5DTS5); 1-Acyl-sn-glycerol-3-phosphate acyltransferase epsilon (Agpat5, Q9D1E8); 1-acyl-sn-glycerol-3-phosphate acyltransferase epsilon (Agpat5, Q8CGN6); Phosphatidate cytidylyltransferase 2 (Cds2, Q99L43); Phosphatidate cytidylyltransferase 2 (Cds2, Q6NSU1); CDP-diacylglycerol--glycerol-3-phosphate 3-phosphatidyltransferase, mitochondrial (Pgs1, Q8BHF7); CDP-diacylglycerol--glycerol-3-phosphate 3-phosphatidyltransferase, mitochondrial (Pgs1, Q8R4R7); Phosphatidylglycerophosphatase and protein-tyrosine phosphatase 1 (Ptpmt1, Q66GT5); Phosphatidylglycerophosphatase and protein-tyrosine phosphatase 1 (Ptpmt1, Q9D622); Glycerol-3-phosphate acyltransferase; Cardiolipin synthase

## Genes in the diagram
Gpam, Crls1

## Metabolites
Coenzyme A; Cytidine monophosphate; Cytidine triphosphate; Dihydroxyacetone phosphate; Glycerol 3-phosphate; Hydrogen Ion; Isododecanoyl-CoA; LysoPA(i-12:0/0:0); NAD; NADH; PG(16:0/16:0); Phosphate; Pyrophosphate; Tridecanoyl-CoA; Water

## Reactions among these elements
1. Dihydroxyacetone phosphate + NADH => Glycerol 3-phosphate + NAD; catalysed by Glycerol-3-phosphate dehydrogenase [NAD(+)], cytoplasmic (Gpd1)
2. Isododecanoyl-CoA + Glycerol 3-phosphate => Coenzyme A + LysoPA(i-12:0/0:0); catalysed by Glycerol-3-phosphate acyltransferase

## References
PMID 3027100, PMID 3755721, PMID 3015943, PMID 1721057, PMID 16682971, PMID 16141072